One subsystem of 698957.3 (emmamglass/bacterialvaginosis_interactions), a genome-scale metabolic model of Gardnerella vaginalis 1500E: 18 reactions and 18 genes.
The model file names no subsystems; reactions are grouped by the subsystem or pathway that their identifiers have in BiGG, VMH, KEGG or MetaCyc, so a group may be only a fragment of its pathway.
Gene identifiers with a prefix, such as mpl:Mpal_1220, appear to be sequence matches in KEGG and can belong to other species.

reaction | equation | compartment | EC | gene rule | PMID
Serine Acetyltransferase | Acetyl-CoA + L-Serine <=> CoA + O-Acetyl-L-serine | cytosol | 2.3.1.30 | mpl:Mpal_1220 or gvh:HMPREF9231_0552 | -
Cysteine Synthase | H2S + O-Acetyl-L-serine => Acetate + L-Cysteine | cytosol | 2.5.1.47, 2.5.1.65 | gvg:HMPREF0421_21031 or pfla:Pflav_073950 | -
CGT | L-Glutamate + Mercaptopyruvate <=> 2-Oxoglutarate + L-Cysteine | cytosol | 2.6.1.1, 2.6.1.3 | gva:HMPREF0424_1220 | -
L-Cysteate:2-oxoglutarate aminotransferase | L-Cysteate + 2-Oxoglutarate <=> L-Glutamate + 3-Sulfopyruvate | cytosol | 2.6.1.1 | gva:HMPREF0424_1220 | -
3-Sulfino-L-Alanine:2-Oxoglutarate Aminotransferase | 3-Sulfinoalanine + 2-Oxoglutarate <=> 3-Sulfinopyruvate + L-Glutamate | cytosol | 2.6.1.1 | gva:HMPREF0424_1220 | -
(R)-2-hydroxyacid:NAD+ oxidoreductase | (2R)-3-Sulfolactate + NAD <=> 3-Sulfopyruvate + NADH + H+ | cytosol | 1.1.1.272, 1.1.1.337 | gva:HMPREF0424_0584 | -
3-Mercaptolactate:NAD+ oxidoreductase | 3-Mercaptolactate + NAD <=> Mercaptopyruvate + NADH + H+ | cytosol | 1.1.1.27 | gva:HMPREF0424_0663 | -
L-Serine hydro-lyase (deaminating) | L-Serine <=> Dehydroalanine + H2O | cytosol | 4.3.1.17 | gva:HMPREF0424_0569 | -
5'-methylthioadenosine nucleosidase | 5-Methylthioadenosine + H2O <=> 5-Methylthio-D-ribose + Adenine | cytosol | 3.2.2.16, 3.2.2.9 | gva:HMPREF0424_0220 | -
S-Adenosyl-L-homocysteine homocysteinylribohydrolase | H2O + S-Adenosyl-homocysteine <=> S-Ribosylhomocysteine + Adenine | cytosol | 3.2.2.9 | gva:HMPREF0424_0220 | -
S-(5-deoxy-D-ribos-5-yl)-L-homocysteine homocysteine-lyase[(4S)-4,5-dihydroxypentan-2,3-dione-forming] | S-Ribosylhomocysteine => N-(3-Oxododecanoyl)homoserine lactone + Homocysteine | cytosol | 4.4.1.21 | gva:HMPREF0424_1054 | -
5-Methyltetrahydrofolate:L-homocysteine S-methyltransferase | Homocysteine + 5-Methyltetrahydrofolate <=> L-Methionine + Tetrahydrofolate | cytosol | 2.1.1.13 | daa:AKL17_2636 | -
Methionine Adenosyltransferase | H2O + ATP + L-Methionine => Phosphate + PPi + S-Adenosyl-L-methionine + H+ | cytosol | 2.5.1.6 | gva:HMPREF0424_0913 | -
DNA (cytosine-5-)-methyltransferase | DNA cytosine + S-Adenosyl-L-methionine <=> DNA 5-methylcytosine + S-Adenosyl-homocysteine + H+ | cytosol | 2.1.1.37 | dsw:QR90_05065 or mbh:MMB_0688 or sgq:SGLAD_v1c04160 | -
5-Methyltetrahydropteroyltriglutamate---Homocysteine S-Methyltransferase | Homocysteine + 5-Methyltetrahydropteroyltri-L-glutamate => L-Methionine + Tetrahydropteroyltri-L-glutamate | cytosol | 2.1.1.14 | gva:HMPREF0424_0934 | -
Homoserine O-Succinyltransferase | Succinyl-CoA + L-Homoserine => O-Succinyl-L-homoserine + CoA | cytosol | 2.3.1.46 | gva:HMPREF0424_0141 | -
Acetyl-CoA:L-homoserine O-acetyltransferase | Acetyl-CoA + L-Homoserine => CoA + O-Acetyl-L-homoserine | cytosol | 2.3.1.31 | gva:HMPREF0424_0141 | -
O-Acetyl-L-Homoserine:Hydrogen Sulfide S-(3-Amino-3-Carboxypropyl)Transferase | O-Acetyl-L-homoserine + H2S => Acetate + Homocysteine | cytosol | 2.5.1.49, 4.2.99.10 | gva:HMPREF0424_0640 | -

Genes: gvg:HMPREF0421_21031, pfla:Pflav_073950, daa:AKL17_2636, dsw:QR90_05065, mbh:MMB_0688, sgq:SGLAD_v1c04160, gva:HMPREF0424_1054, gva:HMPREF0424_0934, mpl:Mpal_1220, gvh:HMPREF9231_0552, gva:HMPREF0424_0663, gva:HMPREF0424_0584, gva:HMPREF0424_0913, gva:HMPREF0424_0569, gva:HMPREF0424_1220, gva:HMPREF0424_0640, gva:HMPREF0424_0220, gva:HMPREF0424_0141

Subsystem: Cysteine and methionine metabolism